TBepi3207_SEED_model (joshamilton/Hamilton_acI_2017): Alanine, aspartate and glutamate metabolism
Organism: an organism or community that the file does not name
9 reactions and 9 genes.
The model file names no subsystems; reactions are grouped by the subsystem or pathway that their identifiers have in BiGG, VMH, KEGG or MetaCyc, so a group may be only a fragment of its pathway.

1. L-Aspartic acid:oxygen oxidoreductase (deaminating) (rxn00262_c0), EC 1.4.3.16
   L-Aspartate + H2O + O2 => Oxaloacetate + NH3 + H2O2  (cytosol_0)
   Genes: TBepi3207_CDS_1912

2. L-Aspartate:2-oxoglutarate aminotransferase (rxn00260_c0), EC 2.6.1.1
   L-Aspartate + 2-Oxoglutarate <=> Oxaloacetate + L-Glutamate  (cytosol_0)
   Genes: TBepi3207_CDS_1940

3. L-Glutamate:ammonia ligase (ADP-forming) (rxn00187_c0), EC 6.3.1.2
   ATP + NH3 + L-Glutamate => H+ + Phosphate + L-Glutamine + ADP  (cytosol_0)
   Genes: TBepi3207_CDS_2143

4. L-Glutamine:D-fructose-6-phosphate aminotransferase (hexose (rxn00555_c0), EC 2.6.1.16
   D-fructose-6-phosphate + L-Glutamine <=> L-Glutamate + D-Glucosamine phosphate  (cytosol_0)
   Genes: TBepi3207_CDS_1617

5. L-Glutamate:NADP+ oxidoreductase (transaminating) (rxn00085_c0), EC 1.4.1.13
   NADP + 2 L-Glutamate <=> H+ + 2-Oxoglutarate + L-Glutamine + NADPH  (cytosol_0)
   Genes: TBepi3207_CDS_1529 and TBepi3207_CDS_1530

6. L-Glutamate:NADP+ oxidoreductase (deaminating) (rxn00184_c0), EC 1.4.1.4
   NADP + H2O + L-Glutamate <=> H+ + NH3 + 2-Oxoglutarate + NADPH  (cytosol_0)
   Genes: TBepi3207_CDS_2326

7. L-Glutamate:NAD+ oxidoreductase (deaminating) (rxn00182_c0), EC 1.4.1.4
   H2O + NAD + L-Glutamate <=> H+ + NH3 + NADH + 2-Oxoglutarate  (cytosol_0)
   Genes: TBepi3207_CDS_2326

8. L-Citrulline:L-aspartate ligase (AMP-forming) (rxn01434_c0), EC 6.3.4.5
   ATP + L-Aspartate + Citrulline <=> AMP + L-Argininosuccinate + PPi  (cytosol_0)
   Genes: TBepi3207_CDS_1507

9. N-(L-Argininosuccinate) arginie-lyase (rxn00802_c0), EC 4.3.2.1
   L-Argininosuccinate <=> Fumarate + L-Arginine  (cytosol_0)
   Genes: TBepi3207_CDS_1449